The Consensus Genome-Scale Metabolic Model of Yeast (hongzhonglu/digital_cell_course): Nitrogen metabolism
Organism: Saccharomyces cerevisiae S288C
5 reactions and 1 gene.

reaction | equation | compartment | EC | gene rule | PMID
bicarbonate formation | carbon dioxide + H2O <=> bicarbonate + H+ | mitochondrion | - | - | -
bicarbonate formation | carbon dioxide + H2O <=> bicarbonate + H+ | nucleus | - | - | -
bicarbonate formation | carbon dioxide + H2O <=> bicarbonate + H+ | extracellular | - | - | -
nitric oxide, NADH2:oxygen oxidoreductase | NADH + 2 oxygen + 2 nitric oxide => H+ + NAD + 2 nitrate | cytoplasm | 1.14.12.17 | YHB1 [YGR234W] | -
nitric oxide, NADPH2:oxygen oxidoreductase | NADPH + 2 oxygen + 2 nitric oxide => H+ + NADP(+) + 2 nitrate | cytoplasm | 1.14.12.17 | YHB1 [YGR234W] | -